Protein export - Sphingobium sp. RSMS
KEGG pathway sprs03060
Organism: Sphingobium sp. RSMS (Prokaryotes > Bacteria > Alphaproteobacteria > Sphingobium)
The steps and any description are KEGG's general ones. This genome's genes are matched to them by orthology.
Only part of this genome's gene assignments is listed here.
Class: Genetic Information Processing > Folding, sorting and degradation

Genes
- ffs (EGM87_04240): signal recognition particle 4.5S RNA [K01983]
- secA (EGM87_05795): preprotein translocase subunit SecA [K03070; EC 7.4.2.8]
- secB (EGM87_00060): preprotein translocase subunit SecB [K03071]
- secE (EGM87_00510): preprotein translocase subunit SecE [K03073]
- secF (EGM87_15955): preprotein translocase subunit SecF [K03074]
- secG (EGM87_02415): preprotein translocase subunit SecG [K03075]
- secY (EGM87_16250): preprotein translocase subunit SecY [K03076]
- lepB (EGM87_06115): signal peptidase I [K03100; EC 3.4.21.89]
- lepB (EGM87_16840): signal peptidase I [K03100; EC 3.4.21.89]
- lspA (EGM87_07835): signal peptidase II [K03101; EC 3.4.23.36]
- ffh (EGM87_09620): signal recognition particle subunit SRP54 [K03106; EC 3.6.5.4]
- ftsY (EGM87_09645): fused signal recognition particle receptor [K03110]
- tatB (EGM87_10855): sec-independent protein translocase protein TatB [K03117]
- tatC (EGM87_10850): sec-independent protein translocase protein TatC [K03118]
- yajC (EGM87_15945): preprotein translocase subunit YajC [K03210]
- yidC (EGM87_17680): YidC/Oxa1 family membrane protein insertase [K03217]
